PWY-8187 in an organism or community that the file does not name
Subsystem of LF82 (PaulineGHG/aucomana), a genome-scale metabolic model of an organism or community that the file does not name. It holds 5 reactions and 6 genes.

1. Arginine deiminase (EC 3536) (adI)(Argininedihy drolase) (ad) (ARGININE-DEIMINASE-RXN)
   H2O + L-arginine <=> ammonium + L-citrulline  (cytosol)
   Genes: LF82_717

2. Ornithine carbamoyltransferase chain I (EC213 3) (ORNCARBAMTRANSFER-RXN)
   L-ornithine + carbamoyl phosphate <=> H+ + L-citrulline + phosphate  (cytosol)
   Genes: (LF82_0123 and LF82_715) or (LF82_3165) or (LF82_0123) or (LF82_715)

3. Ornithine--oxo-glutarate aminotransferase (ORNITHINE-GLU-AMINOTRANSFERASE-RXN)
   L-ornithine + 2-oxoglutarate <=> L-glutamate + L-glutamate-5-semialdehyde  (cytosol)
   Genes: LF82_3225

4. L-glutamate 5-semialdehyde dehydratase (spontaneous) (SPONTPRO-RXN)
   H+ + H2O + (S)-1-pyrroline-5-carboxylate <=> L-glutamate-5-semialdehyde  (cytosol)

5. Pyrroline-5-carboxylate reductase (PYRROLINECARBREDUCT-RXN)
   (S)-1-pyrroline-5-carboxylate + NAD(P)H + 2 H+ => L-proline + NAD(P)+  (cytosol)
   Genes: LF82_1728